One subsystem of 2702.177 (emmamglass/Gardnerella_Pangenome), a genome-scale metabolic model of Gardnerella vaginalis: 5 reactions and 4 genes.
The model file names no subsystems; reactions are grouped by the subsystem or pathway that their identifiers have in BiGG, VMH, KEGG or MetaCyc, so a group may be only a fragment of its pathway.
The model names genes by KEGG entries, such as gva:HMPREF0424_1133. These are probably homologs, not this organism's own genes.

1. 6-Methylthiopurine 5'-Monophosphate Ribonucleotide:Diphosphate Phospho-D-Ribosyltransferase, EC 2.4.2.8
   6-Methylmercaptopurine + PRPP <-> 6-Methylthioinosine-5'-monophosphate + PPi + H+  (cytosol)
   Genes: gva:HMPREF0424_1133

2. 6-Thioinosine 5'-Monophosphate:Diphosphate Phospho-D-Ribosyltransferase, EC 2.4.2.8
   Mercaptopurine + PRPP <-> 6-Thioinosine 5'-monophosphate + PPi + H+  (cytosol)
   Genes: gva:HMPREF0424_1133

3. 6-thioinosine 5'-monophosphate:NAD+ oxidoreductase, EC 1.1.1.205
   6-Thioinosine 5'-monophosphate + H2O + NAD <-> 6-Thioxanthine 5'-monophosphate + NADH + H+  (cytosol)
   Genes: gva:HMPREF0424_1082 or gva:HMPREF0424_0814

4. 6-Thioxanthine 5'-Monophosphate:L-Glutamine Amido-Ligase (Amp-Forming), EC 6.3.5.2
   H2O + ATP + L-Glutamine + 6-Thioxanthine 5'-monophosphate <-> 6-Thioguanosine monophosphate + PPi + AMP + L-Glutamate + 3 H+  (cytosol)
   Genes: gva:HMPREF0424_0626

5. 6-Thioguanosine Monophosphate:Diphosphate Phospho-D-Ribosyltransferase, EC 2.4.2.8
   Thioguanine + PRPP <-> PPi + H+ + 6-Thioguanosine monophosphate  (cytosol)
   Genes: gva:HMPREF0424_1133

Genes: gva:HMPREF0424_1082, gva:HMPREF0424_0814, gva:HMPREF0424_0626, gva:HMPREF0424_1133

Subsystem: Drug metabolism - other enzymes